Peptidoglycan biosynthesis in Veillonella atypica
Subsystem of 39777.9 (emmamglass/PATHGENN), a genome-scale metabolic model of Veillonella atypica. It holds 6 reactions and 8 genes.
The model file names no subsystems; reactions are grouped by the subsystem or pathway that their identifiers have in BiGG, VMH, KEGG or MetaCyc, so a group may be only a fragment of its pathway.
The model names genes by KEGG entries, such as clt:CM240_0432. These are probably homologs, not this organism's own genes.

reaction | equation | compartment | EC | gene rule | PMID
Undecaprenyl-diphosphate phosphohydrolase | Bactoprenyl diphosphate + H2O → Phosphate + 2 H+ + Undecaprenylphosphate | cytosol | 3.6.1.27 | clt:CM240_0432 | -
Udpmurac(Oyl-L-Ala-D-Gamma-Glu-L-Lys-D-Ala-D-Ala):Undecaprenyl-Phosphate Phospho-N-Acetylmuramoyl-Pentapeptide-Transferase | UDPMurAc(oyl-L-Ala-D-gamma-Glu-L-Lys-D-Ala-D-Ala) + Undecaprenylphosphate ⇌ MurAc(oyl-L-Ala-D-gamma-Glu-L-Lys-D-Ala-D-Ala)-diphospho- undecaprenol + UMP | cytosol | 2.7.8.13 | vat:B7L28_05505 | -
Udp-N-Acetylmuramoyl-L-Alanyl-Gamma-D-Glutamyl-Meso-2,6-Diaminopimeloyl-D-Alanyl-D-Alanine:Undecaprenyl-Phosphate Phospho-N-Acetylmuramoyl-Pentapeptide-Transferase | Undecaprenylphosphate + UDP-N-acetylmuramoyl-L-alanyl-D-glutamyl-6-carboxy-L-lysyl-D-alanyl- D-alanine ⇌ UMP + Undecaprenyl-diphospho-N-acetylmuramoyl-L-alanyl-D-glutamyl-meso-2-6-diaminopimeloyl-D-alanyl-D-alanine | cytosol | 2.7.8.13 | vat:B7L28_05505 | -
Udp-N-Acetyl-D-Glucosamine:Undecaprenyl-Diphospho-N-Acetylmuramoyl-L-Alanyl-Gamma-D-Glutamyl-Meso-2,6-Diaminopimeloyl-D-Alanyl-D-Alanine 4-Beta-N-Acetylglucosaminlytransferase | Undecaprenyl-diphospho-N-acetylmuramoyl-L-alanyl-D-glutamyl-meso-2-6-diaminopimeloyl-D-alanyl-D-alanine + UDP-N-acetylglucosamine ⇌ Undecaprenyl-diphospho-N-acetylmuramoyl--N-acetylglucosamine-L-ala-D-glu-meso-2-6-diaminopimeloyl-D-ala-D-ala + UDP | cytosol | 2.4.1.227 | vat:B7L28_05495 or lxy:O159_16300 | -
Udp-N-Acetyl-D-Glucosamine:N-Acetyl-Alpha-D-Muramyl(Oyl-L-Ala-Gamma-D-Glu-L-Lys-D-Ala-D-Ala)-Diphosphoundecaprenol 4-Beta-N-Acetylglucosaminlytransferase | MurAc(oyl-L-Ala-D-gamma-Glu-L-Lys-D-Ala-D-Ala)-diphospho- undecaprenol + UDP-N-acetylglucosamine ⇌ Undecaprenyl-diphospho-N-acetylmuramoyl-(N-acetylglucosamine)-L-alanyl-gamma-D-glutamyl-L-lysyl-D-alanyl-D-alanine + UDP | cytosol | 2.4.1.227 | vat:B7L28_05495 or lxy:O159_16300 | -
Udp-N-Acetylmuramoyl-L-Alanyl-D-Glutamyl-L-Lysine:Alanyl-D-Alanine Ligase (Adp-Forming) | UDP-N-acetylmuramoyl-L-alanyl-D-glutamyl-L-lysine + ATP + Ala-Ala ⇌ UDP-N-acetylmuramoyl-L-alanyl-D-glutamyl-L-lysyl-D-alanyl-D-alanine + ADP + Phosphate + H+ | cytosol | 6.3.2.10 | vat:B7L28_05510 or net:Neut_0908 or halk:CUU95_12670 or hmo:HM1_1592 | -